# Cardiolipin Biosynthesis CL(a-13:0/23:0/25:0/a-25:0) (SMP0345056)

Organism: Mus musculus
Category: Metabolite Pathway / Metabolic

## Reactions among these elements
1. Dihydroxyacetone phosphate + NADH => Glycerol 3-phosphate + NAD; enzyme: Glycerol-3-phosphate dehydrogenase [NAD(+)], cytoplasmic (Gpd1)
2. Anteisotridecanoyl-CoA + Glycerol 3-phosphate => Coenzyme A + LysoPA(a-13:0/0:0); enzyme: Glycerol-3-phosphate acyltransferase

## Proteins
Glycerol-3-phosphate dehydrogenase [NAD(+)], cytoplasmic (Gpd1, P13707); Glycerol-3-phosphate dehydrogenase [NAD(+)], cytoplasmic (Gpd1, Q5DTS5); 1-Acyl-sn-glycerol-3-phosphate acyltransferase epsilon (Agpat5, Q9D1E8); 1-acyl-sn-glycerol-3-phosphate acyltransferase epsilon (Agpat5, Q8CGN6); Phosphatidate cytidylyltransferase 2 (Cds2, Q99L43); Phosphatidate cytidylyltransferase 2 (Cds2, Q6NSU1); CDP-diacylglycerol--glycerol-3-phosphate 3-phosphatidyltransferase, mitochondrial (Pgs1, Q8BHF7); CDP-diacylglycerol--glycerol-3-phosphate 3-phosphatidyltransferase, mitochondrial (Pgs1, Q8R4R7); Phosphatidylglycerophosphatase and protein-tyrosine phosphatase 1 (Ptpmt1, Q66GT5); Phosphatidylglycerophosphatase and protein-tyrosine phosphatase 1 (Ptpmt1, Q9D622); Glycerol-3-phosphate acyltransferase; Cardiolipin synthase

## Genes in the diagram
Gpam, Crls1

## Metabolites
Anteisotridecanoyl-CoA; Coenzyme A; Cytidine monophosphate; Cytidine triphosphate; Dihydroxyacetone phosphate; Glycerol 3-phosphate; Hydrogen Ion; LysoPA(a-13:0/0:0); NAD; NADH; PG(16:0/16:0); Phosphate; Pyrophosphate; Water

## Description
Cardiolipin (CL) is an important component of the inner mitochondrial membrane where it constitutes about 20% of the total lipid composition. It is essential for the optimal function of numerous enzymes that are involved in mitochondrial energy metabolism (Wikipedia). Cardiolipin biosynthesis occurs mainly in the mitochondria, but there also exists an alternative synthesis route for CDP-diacylglycerol that takes place in the endoplasmic reticulum. This second route may supplement this pathway. All membrane-localized enzymes are coloured dark green in the image. First, dihydroxyacetone phosphate (or glycerone phosphate) from glycolysis is used by the cytosolic enzyme glycerol-3-phosphate dehydrogenase [NAD(+)] to synthesize sn-glycerol 3-phosphate. Second, the mitochondrial outer membrane enzyme glycerol-3-phosphate acyltransferase esterifies an acyl-group to the sn-1 position of sn-glycerol 3-phosphate to form 1-acyl-sn-glycerol 3-phosphate (lysophosphatidic acid or LPA). Third, the enzyme 1-acyl-sn-glycerol-3-phosphate acyltransferase converts LPA into phosphatidic acid (PA or 1,2-diacyl-sn-glycerol 3-phosphate) by esterifying an acyl-group to the sn-2 position of the glycerol backbone. PA is then transferred to the inner mitochondrial membrane to continue cardiolipin synthesis. Fourth, magnesium-dependent phosphatidate cytidylyltransferase catalyzes the conversion of PA into CDP-diacylglycerol. Fifth, CDP-diacylglycerol--glycerol-3-phosphate 3-phosphatidyltransferase synthesizes phosphatidylglycerophosphate (PGP). Sixth, phosphatidylglycerophosphatase and protein-tyrosine phosphatase dephosphorylates PGP to form phosphatidylglycerol (PG). Last, cardiolipin synthase catalyzes the synthesis of cardiolipin by transferring a phosphatidyl group from a second CDP-diacylglycerol to PG. It requires a divalent metal cation cofactor.

## References
PMID 3027100, PMID 3755721, PMID 3015943, PMID 1721057, PMID 16682971, PMID 16141072